Sulfur cycle - Auritidibacter ignavus
KEGG pathway aig01320
Organism: Auritidibacter ignavus (Prokaryotes > Bacteria > Actinomycetota > Auritidibacter)
Genes are placed on KEGG's reference pathway by orthology. The organism may not use every step.
Only part of this genome's gene assignments is listed here.
Class: Pathway map

Reactions:
  Hydrogen sulfide => L-Cysteine. O-Acetyl-L-serine + Hydrogen sulfide <=> L-Cysteine + Acetate (R00897, EC 2.5.1.47). Catalysed by cysteine synthase: cysK (QDX25_01615).

Modules complete in this genome:
  Cysteine biosynthesis, serine => cysteine (M00021)
